Pathway: ABC transporters - Streptococcus pyogenes MGAS315 (serotype M3)
KEGG pathway spg02010
Organism: Streptococcus pyogenes MGAS315 (serotype M3) (Prokaryotes > Bacteria > Bacilli > Streptococcus)
Derived from the reference map by orthology, which does not show that the pathway is active here.
Class: Environmental Information Processing > Membrane transport

The ATP-binding cassette (ABC) transporters form one of the largest known protein families, and are widespread in bacteria, archaea, and eukaryotes. They couple ATP hydrolysis to active transport of a wide variety of substrates such as ions, sugars, lipids, sterols, peptides, proteins, and drugs. The structure of a prokaryotic ABC transporter usually consists of three components; typically two integral membrane proteins each having six transmembrane segments, two peripheral proteins that bind and hydrolyze ATP, and a periplasmic (or lipoprotein) substrate-binding protein. Many of the genes for the three components form operons as in fact observed in many bacterial and archaeal genomes. On the other hand, in a typical eukaryotic ABC transporter, the membrane spanning protein and the ATP-binding protein are fused, forming a multi-domain protein with the membrane-spanning domain (MSD) and the nucleotide-binding domain (NBD).

Interactions and regulation (reference wiring, genes placed by orthology)
- Orthophosphate is linked to the complex of pstB/pstB2 + pstC + pstC2 + pstS (relation type not given).
- L-Glutamine is linked to the complex of glnQ + glnP (relation type not given).
- Spermidine/Putrescine is linked to the complex of potA + potB + potC + potD (relation type not given).
- Fe3+ is linked to SpyM3_0747 [afuA] (relation type not given).
- L-Cystine is linked to the complex of SpyM3_1397 [tcyC] + SpyM3_0620 [tcyB]/SpyM3_1398 [tcyB] + atmA/SpyM3_0619 [tcyA] (relation type not given).
- L-Arginine/L-Lysine/L-Histidine is linked to the complex of SpyM3_0515 [artP] + SpyM3_1161 [artQ] + SpyM3_1160 [artR] (relation type not given).
- Maltose/Maltodextrin is linked to msmK (relation type not given).
- Betaine/Choline/L-Proline is linked to the complex of opuAA + opuABC (relation type not given).
- Betaine/Choline/L-Proline is linked to the complex of SpyM3_0791 [opuA] + SpyM3_0792 [opuC] (relation type not given).
- Galactose oligosaccharide/Cyclomaltodextrin/Maltodextrin is linked to the complex of msmK + malG + malF + malE (relation type not given).
- L-Lysine is linked to the complex of SpyM3_0202 [lysY] + SpyM3_0203 [lysX1] (relation type not given).
- Melibiose/Raffinose/Isomaltotriose is linked to msmK (relation type not given).
- Mannitol/D-Sorbitol is linked to msmK (relation type not given).
- D-Methionine is linked to the complex of atmD + atmE + atmB (relation type not given).
- Sucrose/Maltose/alpha,alpha-Trehalose is linked to msmK (relation type not given).
- Aldotetraouronic acid is linked to the complex of SpyM3_1290 [lplC] + SpyM3_1291 [lplB] + SpyM3_1289 [lplA] (relation type not given).
- Oligopeptide is linked to the complex of oppF + oppD + oppC + oppB + oppA (relation type not given).
- Cellobiose is linked to msmK (relation type not given).
- alpha-1,5-L-Arabinobiose/alpha-1,5-L-Arabinotriose/alpha-1,5-L-Arabinotetraose is linked to msmK (relation type not given).
- Chitobiose is linked to msmK (relation type not given).
- D-Glucose/D-Mannose is linked to msmK (relation type not given).
- Adenosine/Inosine/Uridine is linked to the complex of SpyM3_0126 [bmpA]/SpyM3_0868 [bmpA] + SpyM3_0865 [nupC] + SpyM3_0867 [nupA] + SpyM3_0866 [nupB] (relation type not given).
- Zinc cation is linked to the complex of adcC + adcB + adcA/lmb (relation type not given).
- Fe2+/Fe3+/Copper is linked to the complex of mtsB + mtsC + mtsA (relation type not given).
- Biotin is linked to SpyM3_0151 [bioY] (relation type not given).
- Biotin is linked to the complex of SpyM3_1554 [ecfT]/SpyM3_1844 [ecfT] + SpyM3_1846 [ecfA1] + SpyM3_0151 [bioY] + SpyM3_1845 [ecfA2] (relation type not given).

Genes
- SpyM3_0747: putative periplasmic-iron-binding protein [K02012]
- potD (SpyM3_0767): putative spermidine/putrescine ABC transporter (periplasmic transport protein) [K11069]
- potC (SpyM3_0766): putative spermidine/putrescine ABC transporter (permease protein) [K11070]
- potB (SpyM3_0765): putative spermidine/putrescine ABC transporter (permease protein) [K11071]
- potA (SpyM3_0764): putative spermidine/putrescine ABC transporter (ATP-binding protein) [K11072; EC 7.6.2.11]
- opuABC (SpyM3_0144): putative glycine-betaine binding permease protein [K02001, K02002]
- opuAA (SpyM3_0143): putative glycine betaine/proline ABC transporter [K02000; EC 7.6.2.9]
- SpyM3_0792: putative ABC transporter (binding protein) [K05845]
- SpyM3_0791: putative ABC transporter (ATP-binding protein) [K05847; EC 7.6.2.9]
- msmK (SpyM3_1696): putative multiple sugar-binding ABC transport system (ATP-binding protein) [K10112; EC 7.5.2.-]
- malE (SpyM3_0983): putative maltose/maltodextrin-binding protein [K15770]
- malF (SpyM3_0984): putative maltose/maltodextrin ABC transport system (permease) [K15771]
- malG (SpyM3_0985): putative maltose/maltodextrin ABC transport system (permease) [K15772]
- SpyM3_1289: putative sugar ABC transporter substrate binding protein [K17318]
- SpyM3_1291: putative sugar ABC transporter substrate binding protein [K17319]
- SpyM3_1290: putative sugar ABC transporter permease protein [K17320]
- SpyM3_0126: putative ABC transporter [K07335]
- SpyM3_0868: putative ABC transporter (lipoprotein) [K07335]
- SpyM3_0866: putative sugar ABC transporter (permease protein) [K23535]
- SpyM3_0865: putative sugar ABC transporter (permease protein) [K23536]
- SpyM3_0867: putative sugar ABC transporter (ATP-binding protein) [K23537]
- pstS (SpyM3_0881): putative phosphate ABC transporter, periplasmic phosphate-binding protein [K02040]
- pstC2 (SpyM3_0880): putative phosphate ABC transporter (permease protein) [K02037]
- pstC (SpyM3_0879): putative phosphate ABC transporter (permease protein) [K02038]
- pstB (SpyM3_0877): putative phosphate ABC transporter (ATP-binding protein) [K02036; EC 7.3.2.1]
- pstB2 (SpyM3_0878): phosphate ABC transporter (ATP-binding protein) [K02036; EC 7.3.2.1]
- glnP (SpyM3_0997): putative glutamine ABC transporter, glutamine-binding protein/permease protein [K10036, K10037]
- glnQ (SpyM3_0998): putative ABC transporter ATP-binding protein - glutamine transport [K10038; EC 7.4.2.1]
- atmA (SpyM3_0232): putative amino acid ABC transport substrate-binding protein [K02424]
- SpyM3_0619: putative ABC transporter (binding protein) [K02424]
- SpyM3_0620: putative ABC transporter (permease) [K10009]
- SpyM3_1398: putative amino acid ABC transproter (permease protein) [K10009]
- SpyM3_1397: putative amino acid ABC transport system (ATP-binding protein) [K10010; EC 7.4.2.1]
- SpyM3_0515: putative ABC transporter [K23059]
- SpyM3_1161: putative amino acid ABC transporter (permease protein) [K17077]
- SpyM3_1160: putative amino acid ABC transporter (ATP-binding protein) [K23060; EC 7.4.2.1]
- SpyM3_0203: putative glutamine-binding periplasmic protein [K17073]
- SpyM3_0202: putative amino acid ABC transporter (ATP-binding protein) [K17076]
- atmB (SpyM3_0233): putative lipoprotein [K02073]
- atmE (SpyM3_0235): putative ABC transporter (permease protein) [K02072]
- atmD (SpyM3_0234): putative ABC transporter (ATP-binding protein) [K02071]
- oppA (SpyM3_0215): oligopeptide permease [K15580]
- oppB (SpyM3_0216): putative oligopeptide permease [K15581]
- oppC (SpyM3_0217): putative oligopeptide permease [K15582]
- oppD (SpyM3_0218): putative oligopeptide ABC transporter, ATP-binding protein [K15583]
- oppF (SpyM3_0219): putative oligopeptide ABC transporter, ATP-binding protein [K10823]
- adcA (SpyM3_0466): putative adhesion protein [K09815]
- lmb (SpyM3_1725): laminin-binding protein [K09815]
- adcB (SpyM3_0071): putative ABC transporter (permease) [K09816]
- adcC (SpyM3_0070): ABC transporter (ATP-binding protein) [K09817; EC 7.2.2.20]
- mtsA (SpyM3_0318): putative metal binding protein of ABC transporter [K11704]
- mtsC (SpyM3_0320): integral membrane protein MtsC, ABC transporter (permease protein) [K11705]
- mtsB (SpyM3_0319): ATP-binding protein MtsB, ABC transporter (ATP-binding protein) [K11706]
- SpyM3_0151: putative biotin synthase [K03523]
- SpyM3_1554: hypothetical protein [K16785]
- SpyM3_1844: putative ABC transporter membrane-spanning permease [K16785]
- SpyM3_1846: putative ABC transporter ATP-binding protein [K16786; EC 7.-.-.-]
- SpyM3_1845: putative ABC transporter (ATP-binding protein) [K16787; EC 7.-.-.-]
- ftsX (SpyM3_0456): putative cell-division protein [K09811]
- ftsE (SpyM3_0455): putative cell-division ATP-binding protein [K09812]
- SpyM3_0163: putative ABC transporter, ATP-binding/permease protein [K18891]
- SpyM3_0164: putative ABC transporter ATP-binding/membrane spanning protein [K18892]
- SpyM3_0806: putative ABC transporter (ATP-binding protein) [K18887]
- SpyM3_0807: putative ABC transporter (ATP-binding protein) [K18888]
